Organism: Bos taurus
Category: Metabolic

Description:
A triglyceride (TG, triacylglycerol, TAG, or triacylglyceride) is an ester derived from glycerol and three fatty acids. Triglycerides are the main constituents of body fat in humans and other animals, as well as vegetable fat. They are also present in the blood to enable the bidirectional transference of adipose fat and blood glucose from the liver, and are a major component of human skin oils (Wikipedia). De novo biosynthesis of triglycerides is also known as the phosphatidic acid pathway, and it is mainly associated with the liver and adipose tissue. All membrane-localized enzymes are coloured dark green in the image. First, dihydroxyacetone phosphate (or glycerone phosphate) from glycolysis is used by the cytosolic enzyme glycerol-3-phosphate dehydrogenase [NAD(+)] to synthesize sn-glycerol 3-phosphate. Second, the mitochondrial outer membrane enzyme glycerol-3-phosphate acyltransferase esterifies an acyl-group to the sn-1 position of sn-glycerol 3-phosphate to form 1-acyl-sn-glycerol 3-phosphate (lysophosphatidic acid or LPA). The next three steps are localized to the endoplasmic reticulum membrane. The enzyme 1-acyl-sn-glycerol-3-phosphate acyltransferase converts LPA into phosphatidic acid (1,2-diacyl-sn-glycerol 3-phosphate) by esterifying an acyl-group to the sn-2 position of the glycerol backbone. Next, magnesium-dependent phosphatidate phosphatase catalyzes the conversion of phosphatidic acid into diacylglycerol. Last, the enzyme diacylglycerol O-acyltransferase synthesizes triacylglycerol from diacylglycerol and a fatty acyl-CoA.

Proteins:
Glycerol-3-phosphate dehydrogenase [NAD(+)], cytoplasmic (GPD1, Q5EA88); Dihydroxyacetone phosphate acyltransferase (GNPAT, A4IF87); Lipin 1 (LPIN1, E1BPE8); Diacylglycerol O-acyltransferase 1 (DGAT1, Q8MK44); 1-acyl-sn-glycerol-3-phosphate acyltransferase alpha (AGPAT1, Q95JH2)

Metabolites:
Clupanodonoyl-CoA; Coenzyme A; DG(18:2(9Z,12Z)/22:5(4Z,7Z,10Z,13Z,16Z)/0:0); Dihydroxyacetone phosphate; Glycerol 3-phosphate; Hydrogen Ion; LPA(18:2(9Z,12Z)/0:0); Linoleoyl-CoA; NAD; NADH; Osbondoyl-CoA; PA(18:2(9Z,12Z)/22:5(4Z,7Z,10Z,13Z,16Z)); Phosphate; TG(18:2(9Z,12Z)/22:5(4Z,7Z,10Z,13Z,16Z)/22:5(7Z,10Z,13Z,16Z,19Z)); Water

Reactions and transport:
1. NADH + Dihydroxyacetone phosphate + Hydrogen Ion => NAD + Glycerol 3-phosphate; catalyst: Glycerol-3-phosphate dehydrogenase [NAD(+)], cytoplasmic (GPD1)
2. Linoleoyl-CoA + Glycerol 3-phosphate => Coenzyme A + LPA(18:2(9Z,12Z)/0:0); catalyst: Dihydroxyacetone phosphate acyltransferase (GNPAT)
3. Transport: LPA(18:2(9Z,12Z)/0:0) [Mitochondrial Outer Membrane] => LPA(18:2(9Z,12Z)/0:0) [Endoplasmic Reticulum Membrane]
4. Osbondoyl-CoA + LPA(18:2(9Z,12Z)/0:0) => Coenzyme A + PA(18:2(9Z,12Z)/22:5(4Z,7Z,10Z,13Z,16Z)); catalyst: 1-acyl-sn-glycerol-3-phosphate acyltransferase alpha (AGPAT1)
5. Water + PA(18:2(9Z,12Z)/22:5(4Z,7Z,10Z,13Z,16Z)) => DG(18:2(9Z,12Z)/22:5(4Z,7Z,10Z,13Z,16Z)/0:0) + Phosphate; catalyst: Lipin 1 (LPIN1)
6. Clupanodonoyl-CoA + DG(18:2(9Z,12Z)/22:5(4Z,7Z,10Z,13Z,16Z)/0:0) => Coenzyme A + TG(18:2(9Z,12Z)/22:5(4Z,7Z,10Z,13Z,16Z)/22:5(7Z,10Z,13Z,16Z,19Z)); catalyst: Diacylglycerol O-acyltransferase 1 (DGAT1)

Linked pathways:
Glycolysis via Dihydroxyacetone phosphate

Pathway: De Novo Triacylglycerol Biosynthesis TG(18:2(9Z,12Z)/22:5(4Z,7Z,10Z,13Z,16Z)/22:5(7Z,10Z,13Z,16Z,19Z)) (SMP0075597, PW076613)